Path2Models BMID000000140776: Propanoate metabolism
Organism: Lactobacillus acidophilus (strain 30SC)
6 reactions and 16 genes.
The model assigns no subsystems; reactions are grouped by the KEGG pathway of their KEGG reaction, so a group may be only a fragment of its pathway. Arrows are two-way because the pipeline did not curate directions.

reaction | equation | compartment | EC | gene rule | PMID
MNXR341_i: Acetyl-CoA:acetyl-CoA C-acetyltransferase | CoA + acetoacetyl-CoA(4-) <=> 2 acetyl-CoA(4-) | intracellular | 2.3.1.16, 2.3.1.9 | LAC30SC_03140 | -
MNXR358_i: Acetyl-CoA:carbon-dioxide ligase (ADP-forming) | H(+) + malonyl-CoA(5-) + ADP + phosphate <=> acetyl-CoA(4-) + ATP + bicarbonate | intracellular | 6.4.1.2 | LAC30SC_08710 or LAC30SC_08715 or LAC30SC_08720 or LAC30SC_08730 | -
MNXR4375_i: ATP:propanoate phosphotransferase | ATP + propionate <=> propanoyl phosphate + ADP | intracellular | 2.7.2.1, 2.7.2.15 | LAC30SC_02415 or LAC30SC_03720 or LAC30SC_10185 or MetaCyc_GHOY_2009_MONOMER | -
MNXR4501_i: propanoyl-CoA:phosphate propanoyltransferase | CoA + propanoyl phosphate <=> propionyl-CoA(4-) + phosphate | intracellular | 2.3.1.8, 2.3.1.n10 | LAC30SC_03535 | -
MNXR96_i: 2-Hydroxybutyrate:NAD+ oxidoreductase | H(+) + NADH(2-) + 2-oxobutanoate <=> 2-hydroxybutyrate + NAD(+) | intracellular | 1.1.1.27 | LAC30SC_01270 or LAC30SC_04560 or LAC30SC_08225 | -
MNXR15038_i: Propane-1,3-diol:NAD+ 1-oxidoreductase | H(+) + NADH(2-) + propanal <=> propan-1-ol + NAD(+) | intracellular | 1.1.1.1, 1.1.1.202 | MetaCyc_GHOY_514_MONOMER or MetaCyc_GHOY_609_MONOMER or MetaCyc_GHOY_2070_MONOMER | -

Genes: LAC30SC_03140, LAC30SC_08710, LAC30SC_08715, LAC30SC_08720, LAC30SC_08730, LAC30SC_03535, LAC30SC_02415, LAC30SC_03720, LAC30SC_10185, MetaCyc_GHOY_2009_MONOMER, LAC30SC_01270, LAC30SC_04560, LAC30SC_08225, MetaCyc_GHOY_514_MONOMER, MetaCyc_GHOY_609_MONOMER, MetaCyc_GHOY_2070_MONOMER